One subsystem of RPMI_8226 (SysBioChalmers/EnzymeConstrained_humanModels), a genome-scale metabolic model of Homo sapiens: 55 reactions and 5 genes.

1. Long-Chain-Fatty-Acid Coenzyme A Ligase, EC 6.2.1.3
   AMP + lauroyl-CoA + PPi <-> ATP + CoA + lauric acid  (endoplasmic reticulum)
   Genes: ACSL4 or ACSL3 or SLC27A2 or ACSL1 or ACSL5

2. Long-Chain-Fatty-Acid Coenzyme A Ligase, EC 6.2.1.3
   AMP + PPi + tridecanoyl-CoA <-> ATP + CoA + tridecylic acid  (endoplasmic reticulum)
   Genes: ACSL4 or ACSL3 or SLC27A2 or ACSL1 or ACSL5

3. Long-Chain-Fatty-Acid Coenzyme A Ligase, EC 6.2.1.3
   AMP + myristoyl-CoA + PPi <-> ATP + CoA + myristic acid  (endoplasmic reticulum)
   Genes: ACSL4 or ACSL3 or SLC27A2 or ACSL1 or ACSL5

4. Long-Chain-Fatty-Acid Coenzyme A Ligase, EC 6.2.1.3
   5-tetradecenoyl-CoA + AMP + PPi <-> ATP + CoA + physeteric acid  (endoplasmic reticulum)
   Genes: ACSL4 or ACSL3 or SLC27A2 or ACSL1 or ACSL5

5. Long-Chain-Fatty-Acid Coenzyme A Ligase, EC 6.2.1.3
   (9E)-tetradecenoic acid + ATP + CoA <-> (9E)-tetradecenoyl-CoA + AMP + PPi  (endoplasmic reticulum)
   Genes: ACSL4 or ACSL3 or SLC27A2 or ACSL1 or ACSL5

6. Long-Chain-Fatty-Acid Coenzyme A Ligase, EC 6.2.1.3
   (7Z)-tetradecenoic acid + ATP + CoA <-> (7Z)-tetradecenoyl-CoA + AMP + PPi  (endoplasmic reticulum)
   Genes: ACSL4 or ACSL3 or SLC27A2 or ACSL1 or ACSL5

7. Long-Chain-Fatty-Acid Coenzyme A Ligase, EC 6.2.1.3
   AMP + pentadecanoyl-CoA + PPi <-> ATP + CoA + pentadecylic acid  (endoplasmic reticulum)
   Genes: ACSL4 or ACSL3 or SLC27A2 or ACSL1 or ACSL5

8. HMR_2949, EC 6.2.1.3
   AMP + palmitoyl-CoA + PPi <-> ATP + CoA + palmitate  (endoplasmic reticulum)
   Genes: ACSL4 or ACSL3 or SLC27A2 or ACSL1 or ACSL5
   Evidence: PMID 8584017, 10548543, 17379924, 17681178

9. Long-Chain-Fatty-Acid Coenzyme A Ligase, EC 6.2.1.3
   7-hexadecenoyl-CoA + AMP + PPi <-> 7-palmitoleic acid + ATP + CoA  (endoplasmic reticulum)
   Genes: ACSL4 or ACSL3 or SLC27A2 or ACSL1 or ACSL5

10. HMR_2952, EC 6.2.1.3
   AMP + palmitoleoyl-CoA + PPi <-> ATP + CoA + palmitolate  (endoplasmic reticulum)
   Genes: ACSL4 or ACSL3 or SLC27A2 or ACSL1 or ACSL5
   Evidence: PMID 8584017, 9784915, 10479480

11. Long-Chain-Fatty-Acid Coenzyme A Ligase, EC 6.2.1.3
   AMP + heptadecanoyl-CoA + PPi <-> ATP + CoA + margaric acid  (endoplasmic reticulum)
   Genes: ACSL4 or ACSL3 or SLC27A2 or ACSL1 or ACSL5

12. Long-Chain-Fatty-Acid Coenzyme A Ligase, EC 6.2.1.3
   (10Z)-heptadecenoic acid + ATP + CoA <-> (10Z)-heptadecenoyl-CoA + AMP + PPi  (endoplasmic reticulum)
   Genes: ACSL4 or ACSL3 or SLC27A2 or ACSL1 or ACSL5

13. Long-Chain-Fatty-Acid Coenzyme A Ligase, EC 6.2.1.3
   9-heptadecenoyl-CoA + AMP + PPi <-> 9-heptadecylenic acid + ATP + CoA  (endoplasmic reticulum)
   Genes: ACSL4 or ACSL3 or SLC27A2 or ACSL1 or ACSL5

14. Long-Chain-Fatty-Acid Coenzyme A Ligase, EC 6.2.1.3
   AMP + PPi + stearoyl-CoA <-> ATP + CoA + stearate  (endoplasmic reticulum)
   Genes: ACSL4 or ACSL3 or SLC27A2 or ACSL1 or ACSL5
   Evidence: PMID 8584017

15. HMR_2959, EC 6.2.1.3
   ATP + CoA + oleate -> AMP + oleoyl-CoA + PPi  (endoplasmic reticulum)
   Genes: ACSL4 or ACSL3 or SLC27A2 or ACSL1 or ACSL5
   Evidence: PMID 8584017

16. Long-Chain-Fatty-Acid Coenzyme A Ligase, EC 6.2.1.3
   (9E)-octadecenoyl-CoA + AMP + PPi <-> ATP + CoA + elaidate  (endoplasmic reticulum)
   Genes: ACSL4 or ACSL3 or SLC27A2 or ACSL1 or ACSL5

17. Long-Chain-Fatty-Acid Coenzyme A Ligase, EC 6.2.1.3
   (13Z)-octadecenoic acid + ATP + CoA <-> (13Z)-octadecenoyl-CoA + AMP + PPi  (endoplasmic reticulum)
   Genes: ACSL4 or ACSL3 or SLC27A2 or ACSL1 or ACSL5

18. Long-Chain-Fatty-Acid Coenzyme A Ligase, EC 6.2.1.3
   AMP + cis-vaccenoyl-CoA + PPi <-> ATP + cis-vaccenic acid + CoA  (endoplasmic reticulum)
   Genes: ACSL4 or ACSL3 or SLC27A2 or ACSL1 or ACSL5

19. Long-Chain-Fatty-Acid Coenzyme A Ligase, EC 6.2.1.3
   (6Z,9Z)-octadecadienoic acid + ATP + CoA <-> (6Z,9Z)-octadecadienoyl-CoA + AMP + PPi  (endoplasmic reticulum)
   Genes: ACSL4 or ACSL3 or SLC27A2 or ACSL1 or ACSL5

20. Long-Chain-Fatty-Acid Coenzyme A Ligase, EC 6.2.1.3
   AMP + nonadecanoyl-CoA + PPi <-> ATP + CoA + nonadecylic acid  (endoplasmic reticulum)
   Genes: ACSL4 or ACSL3 or SLC27A2 or ACSL1 or ACSL5

21. Long-Chain-Fatty-Acid Coenzyme A Ligase, EC 6.2.1.3
   AMP + eicosanoyl-CoA + PPi <-> ATP + CoA + eicosanoate  (endoplasmic reticulum)
   Genes: ACSL4 or ACSL3 or SLC27A2 or ACSL1 or ACSL5

22. Long-Chain-Fatty-Acid Coenzyme A Ligase, EC 6.2.1.3
   (11Z)-eicosenoyl-CoA + AMP + PPi <-> ATP + cis-gondoic acid + CoA  (endoplasmic reticulum)
   Genes: ACSL4 or ACSL3 or SLC27A2 or ACSL1 or ACSL5

23. Long-Chain-Fatty-Acid Coenzyme A Ligase, EC 6.2.1.3
   (13Z)-eicosenoic acid + ATP + CoA <-> (13Z)-eicosenoyl-CoA + AMP + PPi  (endoplasmic reticulum)
   Genes: ACSL4 or ACSL3 or SLC27A2 or ACSL1 or ACSL5

24. Long-Chain-Fatty-Acid Coenzyme A Ligase, EC 6.2.1.3
   9-eicosenoic acid + ATP + CoA <-> 9-eicosenoyl-CoA + AMP + PPi  (endoplasmic reticulum)
   Genes: ACSL4 or ACSL3 or SLC27A2 or ACSL1 or ACSL5

25. Long-Chain-Fatty-Acid Coenzyme A Ligase, EC 6.2.1.3
   (8Z,11Z)-eicosadienoyl-CoA + AMP + PPi <-> 8,11-eicosadienoic acid + ATP + CoA  (endoplasmic reticulum)
   Genes: ACSL4 or ACSL3 or SLC27A2 or ACSL1 or ACSL5

26. Long-Chain-Fatty-Acid Coenzyme A Ligase, EC 6.2.1.3
   (5Z,8Z,11Z)-eicosatrienoyl-CoA + AMP + PPi <-> ATP + CoA + mead acid  (endoplasmic reticulum)
   Genes: ACSL4 or ACSL3 or SLC27A2 or ACSL1 or ACSL5

27. Long-Chain-Fatty-Acid Coenzyme A Ligase, EC 6.2.1.3
   AMP + heneicosanoyl-CoA + PPi <-> ATP + CoA + henicosanoic acid  (endoplasmic reticulum)
   Genes: ACSL4 or ACSL3 or SLC27A2 or ACSL1 or ACSL5

28. Long-Chain-Fatty-Acid Coenzyme A Ligase, EC 6.2.1.3
   AMP + docosanoyl-CoA + PPi <-> ATP + behenic acid + CoA  (endoplasmic reticulum)
   Genes: ACSL4 or ACSL3 or SLC27A2 or ACSL1 or ACSL5

29. Long-Chain-Fatty-Acid Coenzyme A Ligase, EC 6.2.1.3
   (13Z)-docosenoyl-CoA + AMP + PPi <-> ATP + cis-erucic acid + CoA  (endoplasmic reticulum)
   Genes: ACSL4 or ACSL3 or SLC27A2 or ACSL1 or ACSL5

30. Long-Chain-Fatty-Acid Coenzyme A Ligase, EC 6.2.1.3
   (11Z)-docosenoyl-CoA + AMP + PPi <-> ATP + cis-cetoleic acid + CoA  (endoplasmic reticulum)
   Genes: ACSL4 or ACSL3 or SLC27A2 or ACSL1 or ACSL5

31. Long-Chain-Fatty-Acid Coenzyme A Ligase, EC 6.2.1.3
   AMP + PPi + tricosanoyl-CoA <-> ATP + CoA + tricosanoic acid  (endoplasmic reticulum)
   Genes: ACSL4 or ACSL3 or SLC27A2 or ACSL1 or ACSL5

32. Long-Chain-Fatty-Acid Coenzyme A Ligase, EC 6.2.1.3
   AMP + PPi + tetracosanoyl-CoA <-> ATP + CoA + lignocerate  (endoplasmic reticulum)
   Genes: ACSL4 or ACSL3 or SLC27A2 or ACSL1 or ACSL5

33. Long-Chain-Fatty-Acid Coenzyme A Ligase, EC 6.2.1.3
   (15Z)-tetracosenoyl-CoA + AMP + PPi <-> ATP + CoA + nervonic acid  (endoplasmic reticulum)
   Genes: ACSL4 or ACSL3 or SLC27A2 or ACSL1 or ACSL5

34. Long-Chain-Fatty-Acid Coenzyme A Ligase, EC 6.2.1.3
   AMP + hexacosanoyl-CoA + PPi <-> ATP + cerotic acid + CoA  (endoplasmic reticulum)
   Genes: ACSL4 or ACSL3 or SLC27A2 or ACSL1 or ACSL5

35. Long-Chain-Fatty-Acid Coenzyme A Ligase, EC 6.2.1.3
   AMP + hexacosenoyl-CoA + PPi <-> ATP + CoA + ximenic acid  (endoplasmic reticulum)
   Genes: ACSL4 or ACSL3 or SLC27A2 or ACSL1 or ACSL5

36. HMR_2981, EC 6.2.1.3
   AMP + linolenoyl-CoA + PPi <-> ATP + CoA + linolenate  (endoplasmic reticulum)
   Genes: ACSL4 or ACSL3 or SLC27A2 or ACSL1 or ACSL5

37. Long-Chain-Fatty-Acid Coenzyme A Ligase, EC 6.2.1.3
   (6Z,9Z,12Z,15Z)-octadecatetraenoyl-CoA + AMP + PPi <-> ATP + CoA + stearidonic acid  (endoplasmic reticulum)
   Genes: ACSL4 or ACSL3 or SLC27A2 or ACSL1 or ACSL5

38. Long-Chain-Fatty-Acid Coenzyme A Ligase, EC 6.2.1.3
   (8Z,11Z,14Z,17Z)-eicosatetraenoyl-CoA + AMP + PPi <-> ATP + CoA + omega-3-arachidonic acid  (endoplasmic reticulum)
   Genes: ACSL4 or ACSL3 or SLC27A2 or ACSL1 or ACSL5

39. HMR_2984, EC 6.2.1.3
   (5Z,8Z,11Z,14Z,17Z)-eicosapentaenoyl-CoA + AMP + PPi <-> ATP + CoA + EPA  (endoplasmic reticulum)
   Genes: ACSL4 or ACSL3 or SLC27A2 or ACSL1 or ACSL5
   Evidence: PMID 10479480, 9784915

40. Long-Chain-Fatty-Acid Coenzyme A Ligase, EC 6.2.1.3
   (7Z,10Z,13Z,16Z,19Z)-docosapentaenoyl-CoA + AMP + PPi <-> ATP + CoA + DPA  (endoplasmic reticulum)
   Genes: ACSL4 or ACSL3 or SLC27A2 or ACSL1 or ACSL5

41. Long-Chain-Fatty-Acid Coenzyme A Ligase, EC 6.2.1.3
   (9Z,12Z,15Z,18Z,21Z)-TPA + ATP + CoA <-> (9Z,12Z,15Z,18Z,21Z)-tetracosapentaenoyl-CoA + AMP + PPi  (endoplasmic reticulum)
   Genes: ACSL4 or ACSL3 or SLC27A2 or ACSL1 or ACSL5

42. HMR_2987, EC 6.2.1.3
   (6Z,9Z,12Z,15Z,18Z,21Z)-THA + ATP + CoA <-> (6Z,9Z,12Z,15Z,18Z,21Z)-tetracosahexaenoyl-CoA + AMP + PPi  (endoplasmic reticulum)
   Genes: ACSL4 or ACSL3 or SLC27A2 or ACSL1 or ACSL5
   Evidence: PMID 9784915

43. Long-Chain-Fatty-Acid Coenzyme A Ligase, EC 6.2.1.3
   (4Z,7Z,10Z,13Z,16Z,19Z)-docosahexaenoyl-CoA + AMP + PPi <-> ATP + CoA + DHA  (endoplasmic reticulum)
   Genes: ACSL4 or ACSL3 or SLC27A2 or ACSL1 or ACSL5

44. Long-Chain-Fatty-Acid Coenzyme A Ligase, EC 6.2.1.3
   (11Z,14Z,17Z)-eicosatrienoic acid + ATP + CoA <-> (11Z,14Z,17Z)-eicosatrienoyl-CoA + AMP + PPi  (endoplasmic reticulum)
   Genes: ACSL4 or ACSL3 or SLC27A2 or ACSL1 or ACSL5

45. Long-Chain-Fatty-Acid Coenzyme A Ligase, EC 6.2.1.3
   13,16,19-docosatrienoic acid + ATP + CoA <-> 13,16,19-docosatrienoyl-CoA + AMP + PPi  (endoplasmic reticulum)
   Genes: ACSL4 or ACSL3 or SLC27A2 or ACSL1 or ACSL5

46. HMR_2991, EC 6.2.1.3
   AMP + linoleoyl-CoA + PPi <-> ATP + CoA + linoleate  (endoplasmic reticulum)
   Genes: ACSL4 or ACSL3 or SLC27A2 or ACSL1 or ACSL5
   Evidence: PMID 8584017

47. HMR_2992, EC 6.2.1.3
   AMP + gamma-linolenoyl-CoA + PPi <-> ATP + CoA + gamma-linolenate  (endoplasmic reticulum)
   Genes: ACSL4 or ACSL3 or SLC27A2 or ACSL1 or ACSL5
   Evidence: PMID 8584017

48. Long-Chain-Fatty-Acid Coenzyme A Ligase, EC 6.2.1.3
   AMP + dihomo-gamma-linolenoyl-CoA + PPi <-> ATP + CoA + dihomo-gamma-linolenate  (endoplasmic reticulum)
   Genes: ACSL4 or ACSL3 or SLC27A2 or ACSL1 or ACSL5

49. HMR_2996, EC 6.2.1.3
   AMP + arachidonyl-CoA + PPi <-> arachidonate + ATP + CoA  (endoplasmic reticulum)
   Genes: ACSL4 or ACSL3 or SLC27A2 or ACSL1 or ACSL5
   Evidence: PMID 8584017, 12525535, 11889465

50. Long-Chain-Fatty-Acid Coenzyme A Ligase, EC 6.2.1.3
   (7Z,10Z,13Z,16Z)-docosatetraenoyl-CoA + AMP + PPi <-> adrenic acid + ATP + CoA  (endoplasmic reticulum)
   Genes: ACSL4 or ACSL3 or SLC27A2 or ACSL1 or ACSL5

51. Long-Chain-Fatty-Acid Coenzyme A Ligase, EC 6.2.1.3
   (9Z,12Z,15Z,18Z)-TTA + ATP + CoA <-> (9Z,12Z,15Z,18Z)-tetracosatetraenoyl-CoA + AMP + PPi  (endoplasmic reticulum)
   Genes: ACSL4 or ACSL3 or SLC27A2 or ACSL1 or ACSL5

52. HMR_3000, EC 6.2.1.3
   (6Z,9Z,12Z,15Z,18Z)-TPA + ATP + CoA <-> (6Z,9Z,12Z,15Z,18Z)-tetracosapentaenoyl-CoA + AMP + PPi  (endoplasmic reticulum)
   Genes: ACSL4 or ACSL3 or SLC27A2 or ACSL1 or ACSL5
   Evidence: PMID 10479480, 9784915

53. Long-Chain-Fatty-Acid Coenzyme A Ligase, EC 6.2.1.3
   (4Z,7Z,10Z,13Z,16Z)-DPA + ATP + CoA <-> (4Z,7Z,10Z,13Z,16Z)-docosapentaenoyl-CoA + AMP + PPi  (endoplasmic reticulum)
   Genes: ACSL4 or ACSL3 or SLC27A2 or ACSL1 or ACSL5

54. Long-Chain-Fatty-Acid Coenzyme A Ligase, EC 6.2.1.3
   (11Z,14Z)-eicosadienoic acid + ATP + CoA <-> (11Z,14Z)-eicosadienoyl-CoA + AMP + PPi  (endoplasmic reticulum)
   Genes: ACSL4 or ACSL3 or SLC27A2 or ACSL1 or ACSL5

55. Long-Chain-Fatty-Acid Coenzyme A Ligase, EC 6.2.1.3
   (13Z,16Z)-docosadienoic acid + ATP + CoA <-> (13Z,16Z)-docosadienoyl-CoA + AMP + PPi  (endoplasmic reticulum)
   Genes: ACSL4 or ACSL3 or SLC27A2 or ACSL1 or ACSL5

Genes: ACSL4, ACSL3, SLC27A2, ACSL1, ACSL5

Subsystem: Fatty acid activation (endoplasmic reticular)